Nucleotides and nucleic acids in an organism or community that the file does not name
Subsystem of SRR9206505.asm1 (Gibbons-Lab/2021_microbiome_course_data), a genome-scale metabolic model of an organism or community that the file does not name. It holds 4 reactions and 3 genes.
The model file names no subsystems; reactions are grouped by the subsystem or pathway that their identifiers have in BiGG, VMH, KEGG or MetaCyc, so a group may be only a fragment of its pathway.

- Guanosine 3 phosphate + H2O <=> Guanosine + Phosphate in the cytosol. 3  nucleotidase  guanosine 3  phosphate (EC 3.1.3.6), encoded by k141_66_57.
- ATP + Deoxycytidine => ADP + DCMP + H+ in the cytosol. Deoxycytidine kinase (EC 2.7.1.145, 2.7.1.213, 2.7.1.74), encoded by k141_3_10.
- ATP + N2-Formyl-N1-(5-phospho-D-ribosyl)glycinamide + L-Glutamine + H2O => ADP + 2-(Formamido)-N1-(5-phospho-D-ribosyl)acetamidine + L-Glutamate + 2 H+ + Phosphate in the cytosol. Phosphoribosylformylglycinamidine synthase (EC 6.3.5.3), encoded by k141_73_13.
- 2 H2O + O2 + Urate => Allantoin + CO2 + Hydrogen peroxide in the cytosol. Uricase (EC 1.7.3.3), no gene assigned.

Genes: k141_66_57, k141_3_10, k141_73_13